G_Vitamin B6 metabolism in an organism or community that the file does not name
Subsystem of haeplu (asaldivar93/haematococcus_lacustris), a genome-scale metabolic model of an organism or community that the file does not name. It holds 10 reactions and 4 genes.

reaction | equation | compartment | EC | gene rule | PMID
PDX5POi: Pyridoxine 5-phosphate:oxygen oxidoreductase | O2 + Pyridoxine phosphate -> Hydrogen peroxide + Pyridoxal phosphate | cytoplasm | 1.4.3.5 | KAL6748366.1 | -
PYDXPP: Pyridoxal-5'-phosphate phosphohydrolase | H2O + Pyridoxal phosphate -> Phosphate + Pyridoxal | cytoplasm | 3.1.3.74 | - | -
PYDXDH: Pyridoxal:oxygen 4-oxidoreductase | H2O + O2 + Pyridoxal -> 4-Pyridoxate + H+ + Hydrogen peroxide | cytoplasm | 1.2.3.8 | - | -
PYDXOR: Pyridoxine:NADP+ 4-oxidoreductase | H+ + NADPH + Pyridoxal <-> NADP+ + Pyridoxine | cytoplasm | 1.1.1.65 | KAL6759766.1 or KAL6763660.1 | -
PYDXNO: Pyridoxine:oxygen oxidoreductase (deaminating) | O2 + Pyridoxine -> Hydrogen peroxide + Pyridoxal | cytoplasm | 1.1.3.12, 1.4.3.5 | KAL6748366.1 | -
PDXPP: Pyridoxine-5'-phosphate phosphohydrolase | H2O + Pyridoxine phosphate -> Phosphate + Pyridoxine | cytoplasm | 3.1.3.74 | - | -
PYAM5PO: Pyridoxamine-5'-phosphate:oxygen oxidoreductase (deaminating) | H2O + O2 + Pyridoxamine phosphate -> Hydrogen peroxide + Ammonium + Pyridoxal phosphate | cytoplasm | 1.4.3.5 | KAL6748366.1 | -
PYAMPP: Pyridoxamine-5'-phosphate phosphohydrolase | H2O + Pyridoxamine phosphate -> Phosphate + Pyridoxamine | cytoplasm | - | - | -
PYDXO: Pyridoxamine:oxygen oxidoreductase (deaminating) | H2O + O2 + Pyridoxamine -> Hydrogen peroxide + Ammonium + Pyridoxal | cytoplasm | 1.4.3.5 | KAL6748366.1 | -
PYDXS: Pyridoxal 5-phosphate synthase | D-glyceraldehyde 3-phosphate + L-Glutamine + D-Ribulose 5-phosphate -> L-Glutamate + H+ + 3 H2O + Phosphate + Pyridoxal phosphate | cytoplasm | 4.3.3.6 | KAL6753258.1 | -